One subsystem of SRR9206141.asm1 (Gibbons-Lab/2021_microbiome_course_data), a genome-scale metabolic model of an organism or community that the file does not name: 10 reactions and 6 genes.
The model file names no subsystems; reactions are grouped by the subsystem or pathway that their identifiers have in BiGG, VMH, KEGG or MetaCyc, so a group may be only a fragment of its pathway.

- L-Arginine [extracellular space] + ATP [cytosol] + H2O [cytosol] → ADP [cytosol] + L-Arginine [cytosol] + H+ [cytosol] + Phosphate [cytosol]. L-arginine transport via ABC system (EC 3.6.3.21), encoded by k141_23_84 or k141_24_37 or k141_56_53.
- L-Asparagine [extracellular space] + ATP [cytosol] + H2O [cytosol] → ADP [cytosol] + L-Asparagine [cytosol] + H+ [cytosol] + Phosphate [cytosol]. L-asparagine transport via ABC system, encoded by k141_24_37 or k141_56_53.
- ATP [cytosol] + Glycine [extracellular space] + H2O [cytosol] → ADP [cytosol] + Glycine [cytosol] + H+ [cytosol] + Phosphate [cytosol]. Glycine transport via ABC system, encoded by k141_24_37 or k141_56_53.
- ATP [cytosol] + H2O [cytosol] + L-Lysine [extracellular space] → ADP [cytosol] + H+ [cytosol] + L-Lysine [cytosol] + Phosphate [cytosol]. L-lysine transport via ABC system (EC 3.6.3.21), encoded by k141_24_37 or k141_56_53.
- ATP [cytosol] + H2O [cytosol] + Sodium [extracellular space] → ADP [cytosol] + H+ [cytosol] + Sodium [cytosol] + Phosphate [cytosol]. NAabc, encoded by k141_34_10 or k141_83_28.
- ATP [cytosol] + H2O [cytosol] + L-Phenylalanine [extracellular space] → ADP [cytosol] + H+ [cytosol] + L-Phenylalanine [cytosol] + Phosphate [cytosol]. PHEabc, encoded by k141_24_37 or k141_56_53.
- ATP [cytosol] + H2O [cytosol] + L-Serine [extracellular space] → ADP [cytosol] + H+ [cytosol] + Phosphate [cytosol] + L-Serine [cytosol]. L-serine transport via ABC system, encoded by k141_24_37 or k141_56_53.
- ATP [cytosol] + H2O [cytosol] + L-Threonine [extracellular space] → ADP [cytosol] + H+ [cytosol] + Phosphate [cytosol] + L-Threonine [cytosol]. L-threonine transport via ABC system, encoded by k141_13_6 or k141_24_37 or k141_56_53.
- ATP [cytosol] + H2O [cytosol] + L-Tryptophan [extracellular space] → ADP [cytosol] + H+ [cytosol] + Phosphate [cytosol] + L-Tryptophan [cytosol]. TRPabc, encoded by k141_24_37 or k141_56_53.
- ATP [cytosol] + H2O [cytosol] + L-Tyrosine [extracellular space] → ADP [cytosol] + H+ [cytosol] + Phosphate [cytosol] + L-Tyrosine [cytosol]. TYRabc, encoded by k141_24_37 or k141_56_53.

Genes: k141_23_84, k141_24_37, k141_56_53, k141_34_10, k141_83_28, k141_13_6

Subsystem: ATP-driven transport